output_pathwaytools_ec042 (PaulineGHG/aucomana): guanosine ribonucleotides de novo biosynthesis
Organism: an organism or community that the file does not name
3 reactions and 3 genes.

reaction | equation | compartment | EC | gene rule | PMID
IMP-DEHYDROG-RXN: inosine-5'-monophosphate dehydrogenase | NAD+ + IMP + H2O <=> XMP + NADH + H+ | cytosol | - | EC042_2709 | -
GMP-SYN-GLUT-RXN: GMP synthase [glutamine-hydrolyzing] | L-glutamine + XMP + H2O + ATP => 2 H+ + L-glutamate + GMP + diphosphate + AMP | cytosol | - | EC042_2708 | -
GUANYL-KIN-RXN: guanylate kinase | ATP + GMP <=> ADP + GDP | cytosol | - | EC042_3981 | -

Genes: EC042_2708, EC042_3981, EC042_2709